Alanine, aspartate and glutamate metabolism in Streptococcus mitis
Subsystem of 28037.232 (emmamglass/PATHGENN), a genome-scale metabolic model of Streptococcus mitis. It holds 12 reactions and 15 genes.
The model file names no subsystems; reactions are grouped by the subsystem or pathway that their identifiers have in BiGG, VMH, KEGG or MetaCyc, so a group may be only a fragment of its pathway.
Gene identifiers with a prefix, such as strn:SNAG_1227, appear to be sequence matches in KEGG and can belong to other species.

1. L-Alanine:NAD+ oxidoreductase (deaminating) (rxn00278_c), EC 1.4.1.1
   H2O + NAD + L-Alanine <=> NADH + NH3 + Pyruvate + H+  (cytosol)
   Genes: strn:SNAG_1227

2. ALT (rxn38029_c), EC 2.6.1.2
   2-Oxoglutarate + L-Alanine <=> Pyruvate + L-Glutamate  (cytosol)
   Genes: sgw:D7D53_07760

3. GOGAT (rxn27889_c), EC 1.4.1.13
   NADP + 2 L-Glutamate <=> NADPH + 2-Oxoglutarate + L-Glutamine + H+  (cytosol)
   Genes: poc:NCTC13071_01678

4. Glutamate Dehydrogenase 2 (rxn27887_c), EC 1.4.1.3, 1.4.1.4
   H2O + NADP + L-Glutamate <=> NADPH + NH3 + 2-Oxoglutarate + H+  (cytosol)
   Genes: poc:NCTC13071_01678 or sgw:D7D53_05110

5. GLUN (rxn30680_c), EC 3.5.1.2, 3.5.1.38, 6.3.5.4
   H2O + L-Glutamine => NH3 + L-Glutamate  (cytosol)
   Genes: haxi:HAALTHF_04080n or sgw:D7D53_02675 or std:SPPN_06340

6. Glucosamine--Fructose-6-Phosphate Aminotransferase (Isomerizing) (rxn32371_c), EC 2.6.1.16
   L-Glutamine + D-fructose-6-phosphate <=> L-Glutamate + D-Glucosamine phosphate  (cytosol)
   Genes: lfb:C1X05_09295 or sgw:D7D53_00155

7. Glutamate-Ammonia Ligase (rxn19836_c), EC 6.3.1.2
   ATP + NH3 + L-Glutamate => ADP + Phosphate + L-Glutamine + H+  (cytosol)
   Genes: sor:SOR_0365

8. AS (rxn38046_c), EC 6.3.5.4
   H2O + ATP + L-Aspartate + L-Glutamine => PPi + AMP + L-Glutamate + 2 H+ + L-Asparagine  (cytosol)
   Genes: snm:SP70585_1296

9. 1-Pyrroline-5-Carboxylate Dehydrogenase (rxn20649_c), EC 1.5.1.12
   2 H2O + NAD + 1-Pyrroline-5-carboxylate <=> NADH + L-Glutamate + H+  (cytosol)

10. ASNN (rxn30618_c), EC 3.5.1.1, 3.5.1.38
   L-Asparagine + H2O => NH3 + L-Aspartate  (cytosol)
   Genes: lec:LGMK_02530 or spn:SP_1998

11. L-Aspartate:ammonia ligase (AMP-forming) (rxn00340_c), EC 6.3.1.1, 6.3.5.4
   ATP + NH3 + L-Aspartate => PPi + AMP + 2 H+ + L-Asparagine  (cytosol)
   Genes: sgw:D7D53_07590

12. L-Asparagine:2-oxo-acid aminotransferase (rxn05984_c), EC 2.6.1.14
   2-Oxo acid + L-Asparagine <=> 2-Oxosuccinamate + L-Amino acid  (cytosol)
   Genes: smb:smi_1527